KBase model GCF_000008745.1: Nitrogen metabolism
Organism: Chlamydia pneumoniae CWL029
5 reactions.
The model file names no subsystems; reactions are grouped by the subsystem or pathway that their identifiers have in BiGG, VMH, KEGG or MetaCyc, so a group may be only a fragment of its pathway.

1. nitrous-oxide:NAD+ oxidoreductase, EC 1.7.1.14
   H2O + NAD + Nitrous oxide => NADH + H+ + 2 NO  (cytosol)

2. nitric-oxide:ferricytochrome-c oxidoreductase, EC 1.7.2.1
   H2O + Cytochrome c3+ + NO => 2 H+ + Nitrite + Cytochrome c2+  (cytosol)

3. Ammonia:ferredoxin oxidoreductase, EC 1.7.7.1
   8 H+ + Nitrite + 6 Reducedferredoxin => 2 H2O + NH3 + 6 Oxidizedferredoxin  (cytosol)

4. reduced ferredoxin:dinitrogen oxidoreductase (ATP-hydrolysing), EC 1.18.6.1
   16 ADP + 16 Phosphate + 2 NH3 + 6 H+ + 8 Oxidizedferredoxin + H2 => 16 H2O + 16 ATP + N2 + 8 Reducedferredoxin  (cytosol)

5. nitrite Reductase (Ubiquinole-8, periplasm)
   2 H2O + NH3 + 3 Ubiquinone-8 => 2 H+ + Nitrite + 3 Ubiquinol-8  (cytosol)